Saccharomyces cerevisiae_ActSeekN--2459.900716071449-2881.031673918169 (SandraCastilloPriego/CarveFungi): Pentose phosphate pathway
Organism: Saccharomyces cerevisiae
10 reactions and 22 genes.
The model file names no subsystems; reactions are grouped by the subsystem or pathway that their identifiers have in BiGG, VMH, KEGG or MetaCyc, so a group may be only a fragment of its pathway.

- alpha-D-glucose 6-phosphate(2-) + NADP(3-) → 6-O-phosphonato-D-glucono-1,5-lactone(2-) + H+ + NADPH(4-) in the cytosol. D-glucose-6-phosphate:NADP+ 1-oxoreductase (1.1.1.49|1.1.1.363)_1, encoded by NP_014158.1.
- 6-O-phosphonato-D-glucono-1,5-lactone(2-) + H2O → 6-phosphonatooxy-D-gluconate + H+ in the cytosol. 6-Phospho-D-glucono-1.5-lactone lactonohydrolase (3.1.1.31)_1, encoded by NP_014554.1 or NP_009999.2 or NP_014432.3 or NP_011764.3 or NP_012033.2.
- ATP(4-) + D-gluconate → 6-phosphonatooxy-D-gluconate + ADP(3-) + H+ in the cytosol. ATP:D-Gluconate 6-phosphotransferase (2.7.1.12)_1, encoded by NP_010534.1.
- D-ribulose 5-phosphate ⇌ D-xylulose 5-phosphate in the cytosol. D-Ribulose-5-phosphate 3-epimerase (5.1.3.1)_1, encoded by NP_012414.1.
- aldehydo-D-ribose 5-phosphate(2-) + D-xylulose 5-phosphate ⇌ D-glyceraldehyde 3-phosphate(2-) + sedoheptulose 7-phosphate(2-) in the cytosol. sedoheptulose-7-phosphate:D-glyceraldehyde-3-phosphate glycolaldehyde transferase (2.2.1.1)_1, encoded by NP_009675.3 or NP_015399.1.
- D-glyceraldehyde 3-phosphate(2-) + sedoheptulose 7-phosphate(2-) ⇌ D-erythrose 4-phosphate(2-) + beta-D-fructofuranose 6-phosphate(2-) in the cytosol. sedoheptulose-7-phosphate:D-glyceraldehyde-3-phosphate glyceronetransferase (2.2.1.2)_1, encoded by NP_011557.1 or NP_013458.1.
- D-ribulose 5-phosphate ⇌ aldehydo-D-ribose 5-phosphate(2-) in the cytosol. D-ribose-5-phosphate aldose-ketose-isomerase (5.3.1.6)_1, encoded by NP_014738.1.
- ATP(4-) + aldehydo-D-ribose 5-phosphate(2-) → AMP(2-) + H+ + 5-O-phosphonato-alpha-D-ribofuranosyl diphosphate(5-) in the cytosol. ATP:D-ribose-5-phosphate diphosphotransferase (2.7.6.1)_1, encoded by NP_012740.1 or NP_014580.1 or NP_011025.3 or NP_009485.3 or NP_011852.1.
- alpha-D-ribose 1-phosphate(2-) ⇌ aldehydo-D-ribose 5-phosphate(2-) in the cytosol. D-Ribose 1.5-phosphomutase (5.4.2.2|5.4.2.7)_1, encoded by NP_012795.1 or NP_013823.1 or NP_014005.1 or NP_012756.1.
- 2-deoxy-alpha-D-ribose 1-phosphate(2-) → 2-deoxy-D-ribose 5-phosphate in the cytosol. 2-deoxy-D-ribose 1-phosphate 1.5-phosphomutase (5.4.2.7)_1, encoded by NP_014005.1 or NP_012756.1.

Genes: NP_014158.1, NP_009675.3, NP_015399.1, NP_011557.1, NP_013458.1, NP_010534.1, NP_012740.1, NP_014580.1, NP_011025.3, NP_009485.3, NP_011852.1, NP_014554.1, NP_009999.2, NP_014432.3, NP_011764.3, NP_012033.2, NP_012414.1, NP_014738.1, NP_012795.1, NP_013823.1, NP_014005.1, NP_012756.1